Propanoate metabolism in Prevotella intermedia ATCC 25611 = DSM 20706
Subsystem of AGORA 1.03 Prevotella intermedia ATCC 25611 = DSM 20706, a genome-scale metabolic model of Prevotella intermedia ATCC 25611 = DSM 20706. It holds 8 reactions and 9 genes.

reaction | equation | compartment | EC | gene rule | PMID
AACOAT: Acetoacetyl Coenzyme A:Acetate Coa-Transferase | acetoacetate + ATP + CoA => Acetoacetyl-CoA + AMP + Diphosphate | cytosol | 6.2.1.16 | (g.207239.CDS.573 or g.207239.CDS.575 or g.207239.CDS.1430) and unknown gene | -
MICITDr: 2-Methylisocitrate Dehydratase | (Z)-but-2-ene-1,2,3-tricarboxylate + H2O <=> (2S,3R)-3-hydroxybutane-1,2,3-tricarboxylate | cytosol | 4.2.1.99 | g.207239.CDS.143 | -
MMSAD5: 3-Oxopropanoate:NADP+ oxidoreductase (decarboxylating, CoA-acetylating) | CoA + 3-oxopropanoate + NADP+ <=> H+ + Malonyl-CoA + NADPH | cytosol | - | g.207239.CDS.526 | -
MALCOAPYRCT: Malonyl CoA pyruvate carboxytransferase | Malonyl-CoA + pyruvate <=> Acetyl-CoA + Oxaloacetate | cytosol | - | g.207239.CDS.71 | -
PYRCT: S 2 Methyl 3 oxopropanoyl CoA pyruvate carboxyltransferase | (S)-methylmalonyl-CoA(5-) + pyruvate <=> Oxaloacetate + Propanoyl-CoA | cytosol | - | g.207239.CDS.71 | -
PTA2: Phosphate acetyltransferase | phosphate + Propanoyl-CoA => CoA + Propanoyl phosphate | cytosol | 2.3.1.222, 2.3.1.8 | g.207239.CDS.2033 | -
PPAKr: Propionate kinase | ADP + Propanoyl phosphate <=> ATP + propionate | cytosol | 2.7.2.15 | g.207239.CDS.2027 | -
OBTFL: 2-Oxobutanoate formate lyase | 2-Oxobutanoate + CoA => Formate + Propanoyl-CoA | cytosol | 2.3.1, 2.3.1.54 | g.207239.CDS.1209 | -

Genes: g.207239.CDS.573, g.207239.CDS.575, g.207239.CDS.1430, g.207239.CDS.71, g.207239.CDS.143, g.207239.CDS.526, g.207239.CDS.1209, g.207239.CDS.2027, g.207239.CDS.2033